Reactions with no subsystem in Lacticaseibacillus rhamnosus (part 2 of 2)
Subsystem of Lactobacillus rhamnosus CRL1505 (Tjmoutinho/Lactobacillus), a genome-scale metabolic model of Lacticaseibacillus rhamnosus. It holds 300 reactions and 239 genes.

153. Gal-beta1->3GalNAc-beta1->4Gal-beta1->4Glc-beta1->1'Cer galactohydrolase (rxn03462_c), EC 3.2.1.23
   H2O + GA1 <=> Galactose + GA2  (cytosol)
   Genes: 1286405_._4_._peg_._2376 or 1286405_._4_._peg_._2972

154. rxn06752 (rxn06752_c), EC 3.2.1.18
   H2O + GM2 <=> Neu5Ac + GA2  (cytosol)
   Genes: 1286405_._4_._peg_._2724

155. rxn06394 (rxn06394_c), EC 3.2.1.18
   Neu5Ac + LacCer <=> H2O + GM3  (cytosol)
   Genes: 1286405_._4_._peg_._2724

156. rxn03467 (rxn03467_c), EC 3.2.1.18
   H2O + GT1b <=> Neu5Ac + GD1b  (cytosol)
   Genes: 1286405_._4_._peg_._2724

157. rxn06760 (rxn06760_c), EC 3.2.1.18
   Neu5Ac + GM1 <=> H2O + GD1a  (cytosol)
   Genes: 1286405_._4_._peg_._2724

158. rxn03185 (rxn03185_c), EC 2.4.99.8
   CMP-N-acetylneuraminate + GD1a <=> CMP + H+ + GT1b  (cytosol)
   Genes: 1286405_._4_._peg_._800

159. rxn06759 (rxn06759_c), EC 2.4.99.8
   CMP-N-acetylneuraminate + GM1 <=> CMP + H+ + GD1b  (cytosol)
   Genes: 1286405_._4_._peg_._800

160. ATP:nucleoside-phosphate phosphotransferase (rxn05814_c), EC 2.7.4.4
   ATP + Nucleoside phosphate <=> ADP + NDP  (cytosol)
   Genes: 1286405_._4_._peg_._794

161. myristoyl-lipoteichoic acid synthesis (n=24), unlinked, D-alanine substituted (rxn10317_c)
   24 ATP + 24 D-Alanine + Myristoyllipoteichoic acid (n=24), linked, unsubstituted => 24 PPi + 24 AMP + 50 H+ + Myristoyllipoteichoic acid (n=24), linked, D-alanine substituted  (cytosol)
   Genes: 1286405_._4_._peg_._2825

162. diacylglycerol kinase (n-C14:1) (rxn08296_c), EC 2.7.1.107
   ATP + 1,2-Diacyl-sn-glycerol ditetradec-7-enoyl <=> ADP + 1,2-ditetradec-7-enoyl-sn-glycerol 3-phosphate  (cytosol)
   Genes: 1286405_._4_._peg_._670

163. CDP-diacylglycerol synthetase (n-C14:1) (rxn08308_c), EC 2.7.7.41
   CTP + 1,2-ditetradec-7-enoyl-sn-glycerol 3-phosphate <=> PPi + H+ + CDP-1,2-ditetradec-7-enoylglycerol  (cytosol)
   Genes: 1286405_._4_._peg_._741

164. O3-acetyl-L-serine:thiosulfate 2-amino-2-carboxyethyltransferase (reducing, L-cysteine-forming) (rxn05733_c), EC 2.5.1.47, 2.5.1.49
   H2S2O3 + O-Acetyl-L-serine + trdrd => Acetate + H+ + Sulfite + L-Cysteine + trdox  (cytosol)
   Genes: 1286405_._4_._peg_._2614

165. citrate oxaloacetate-lyase (forming acetate from the pro-S carboxymethyl group of citrate) (rxn00265_c), EC 4.1.3.6
   Citrate <=> Acetate + Oxaloacetate  (cytosol)
   Genes: (1286405_._4_._peg_._1034 or 1286405_._4_._peg_._3086) or (1286405_._4_._peg_._1033 or 1286405_._4_._peg_._3087) or 1286405_._4_._peg_._1035

166. NADH dehydrogenase (menaquinone-8 & 0 protons) (rxn08971_c), EC 1.6.5.3
   NADH + H+ + Menaquinone 8 => NAD + Menaquinol 8  (cytosol)
   Genes: 1286405_._4_._peg_._1670

167. quinone reductase (rxn08976_c), EC 1.6.5.2, 1.6.5.3
   NADH + H+ + 2-Demethylmenaquinone 8 => NAD + 2-Demethylmenaquinol 8  (cytosol)
   Genes: 1286405_._4_._peg_._1670

168. rxn02687 (rxn02687_c), EC 1.1.1.379, 1.2.1.-
   NAD + (R)-Mandelate <=> NADH + H+ + Benzoylformate  (cytosol)
   Genes: 1286405_._4_._peg_._2157

169. 4-methyl-pentanoyl-ACP:malonyl-[acyl-carrier-protein] C-acyltransferase (decarboxylating) (rxn05413_c), EC 2.3.1.0
   Malonyl-acyl-carrierprotein- + 4-methyl-pentanoyl-ACP => CO2 + ACP + 6-methyl-3-oxo-heptanoyl-ACP  (cytosol)
   Genes: 1286405_._4_._peg_._1223 and 1286405_._4_._peg_._1228

170. ATP:sedoheptulose 1-phosphotransferase (rxn02703_c), EC 2.7.1.3
   ATP + Volemulose <=> ADP + Sedoheptulose 1-phosphate  (cytosol)
   Genes: 1286405_._4_._peg_._1097

171. reduced-riboflavin:NAD+ oxidoreductase (rxn08521_c), EC 1.5.1.30, 1.5.1.41
   NADH + 2 H+ + Riboflavin <=> NAD + Reduced riboflavin  (cytosol)
   Genes: 1286405_._4_._peg_._803

172. 2-Acetolactate carboxy-lyase (rxn02113_c), EC 4.1.1.5
   H+ + ALCTT => CO2 + ACTN  (cytosol)
   Genes: 1286405_._4_._peg_._1012

173. NAD kinase (dTTP) (rxn10060_c), EC 2.7.1.23
   NAD + TTP <=> NADP + H+ + dTDP  (cytosol)
   Genes: 1286405_._4_._peg_._29

174. methionyl aminopeptidase (rxn12638_c)
   H2O + gly-pro-L => Glycine + L-Proline  (cytosol)
   Genes: 1286405_._4_._peg_._226 or (1286405_._4_._peg_._2387 or 1286405_._4_._peg_._808)

175. FACOAL150(anteiso) (rxn05248_c), EC 6.2.1.3
   ATP + CoA + fa4 => PPi + AMP + fa4coa  (cytosol)
   Genes: 1286405_._4_._peg_._1557

176. lactate oxidation (rxn08792_c), EC 1.1.2.3
   L-Lactate + Ubiquinone-8 => Pyruvate + Ubiquinol-8  (cytosol)
   Genes: 1286405_._4_._peg_._1641 or 1286405_._4_._peg_._1716 or 1286405_._4_._peg_._2649 or 1286405_._4_._peg_._447

177. 2-Acetolactate pyruvate-lyase (carboxylating) (rxn02185_c), EC 2.2.1.6
   TPP + ALCTT <=> Pyruvate + 2-Hydroxyethyl-ThPP  (cytosol)
   Genes: 1286405_._4_._peg_._1014

178. 6-methyl-heptanoyl-ACP:malonyl-[acyl-carrier-protein] C-acyltransferase (decarboxylating) (rxn05417_c), EC 2.3.1.0
   Malonyl-acyl-carrierprotein- + 6-methyl-heptanoyl-ACP => CO2 + ACP + 8-methyl-3-oxo-nonanoyl-ACP  (cytosol)
   Genes: 1286405_._4_._peg_._1223 and 1286405_._4_._peg_._1228

179. isopentadecanoyl-Diacylglycerol kinase (rxn10256_c), EC 2.7.1.107
   ATP + 1,2-Diisopentadecanoyl-sn-glycerol <=> ADP + 1,2-diisopentadecanoyl-sn-glycerol 3-phosphate  (cytosol)
   Genes: 1286405_._4_._peg_._670

180. isopentadecanoyl-phosphatidate cytidylyltransferase (rxn10223_c), EC 2.7.7.41
   CTP + 1,2-diisopentadecanoyl-sn-glycerol 3-phosphate <=> PPi + H+ + CDP-1,2-diisopentadecanoylglycerol  (cytosol)
   Genes: 1286405_._4_._peg_._741

181. Biuret amidohydrolase (rxn03848_c), EC 3.5.1.84
   H2O + H+ + Biuret <=> CO2 + NH3 + Urea  (cytosol)
   Genes: 1286405_._4_._peg_._441

182. D-ribose aldose-ketose-isomerase (rxn00798_c), EC 5.3.1.20
   D-Ribose <=> D-Ribulose  (cytosol)
   Genes: 1286405_._4_._peg_._2134

183. diacylglycerol kinase (n-C18:1) (rxn08300_c), EC 2.7.1.107
   ATP + 1,2-Diacyl-sn-glycerol dioctadec-11-enoyl <=> ADP + 1,2-dioctadec-11-enoyl-sn-glycerol 3-phosphate  (cytosol)
   Genes: 1286405_._4_._peg_._670

184. CDP-diacylglycerol synthetase (n-C18:1) (rxn08312_c), EC 2.7.7.41
   CTP + 1,2-dioctadec-11-enoyl-sn-glycerol 3-phosphate <=> PPi + H+ + CDP-1,2-dioctadec-11-enoylglycerol  (cytosol)
   Genes: 1286405_._4_._peg_._741

185. diacylglycerol kinase (n-C16:0) (rxn08297_c), EC 2.7.1.107
   ATP + 1,2-Diacyl-sn-glycerol dihexadecanoyl <=> ADP + 1,2-dihexadecanoyl-sn-glycerol 3-phosphate  (cytosol)
   Genes: 1286405_._4_._peg_._670

186. CDP-diacylglycerol synthetase (n-C16:0) (rxn08309_c), EC 2.7.7.41
   CTP + 1,2-dihexadecanoyl-sn-glycerol 3-phosphate <=> PPi + H+ + CDP-1,2-dihexadecanoylglycerol  (cytosol)
   Genes: 1286405_._4_._peg_._741

187. isopentadecanoyl-lipoteichoic acid synthesis (n=24), unlinked, D-alanine substituted (rxn10322_c)
   24 ATP + 24 D-Alanine + Isopentadecanoyllipoteichoic acid (n=24), linked, unsubstituted => 24 PPi + 24 AMP + 48 H+ + Isopentadecanoyllipoteichoic acid (n=24), linked, D-alanine substituted  (cytosol)
   Genes: 1286405_._4_._peg_._2825

188. Undecaprenyl-diphospho-N-acetylmuramoyl-(N-acetylglucosamine)- (rxn03406_c), EC 6.3.1.2
   ATP + NH3 + Undecaprenyl-diphospho-N-acetylmuramoyl-(N-acetylglucosamine)-L-alanyl-D-glutamyl-L-lysyl-D-alanyl-D-alanine => ADP + Phosphate + H+ + Undecaprenyl-diphospho-N-acetylmuramoyl-(N-acetylglucosamine)-L-alanyl-D-glutaminyl-L-lysyl-D-alanyl-D-alanine  (cytosol)
   Genes: 1286405_._4_._peg_._817

189. guanylate kinase (GMP:dATP) (rxn09562_c)
   H+ + dATP + GMP <=> GDP + dADP  (cytosol)
   Genes: 1286405_._4_._peg_._794

190. rxn03282 (rxn03282_c), EC 1.1.1.1
   NAD + 5beta-Cholestane-3alpha,7alpha,26-triol <=> NADH + H+ + 3alpha,7alpha-Dihydroxy-5beta-cholestan-26-al  (cytosol)
   Genes: 1286405_._4_._peg_._1797 or 1286405_._4_._peg_._2801 or 1286405_._4_._peg_._3105

191. Isomaltose 6-alpha-D-glucanohydrolase (rxn01259_c), EC 3.2.1.10
   H2O + Brachiose => 2 D-Glucose  (cytosol)
   Genes: 1286405_._4_._peg_._1800 or 1286405_._4_._peg_._2479 or 1286405_._4_._peg_._2480 or 1286405_._4_._peg_._3066

192. RNA transcription (rxn13784_c)
   => RNA transcription  (cytosol)
   Genes: (1286405_._4_._peg_._1932 or 1286405_._4_._peg_._3268) and 1286405_._4_._peg_._1584 and 1286405_._4_._peg_._1622 and 1286405_._4_._peg_._1623 and 1286405_._4_._peg_._1933 and 1286405_._4_._peg_._2041 and 1286405_._4_._peg_._659 and 1286405_._4_._peg_._736 and 1286405_._4_._peg_._771

193. N-Methylhexanamide amidohydrolase (rxn02584_c), EC 3.5.1.39
   H2O + N-Methylhexanamide <=> Methanamine + Hexanoate  (cytosol)
   Genes: 1286405_._4_._peg_._52

194. ATP:[protein]-L-tyrosine O-phosphotransferase (receptor-type) (rxn06181_c), EC 2.7.10.1, 2.7.10.2, 2.7.12.1
   ATP + Protein tyrosine <=> ADP + Protein tyrosine phosphate  (cytosol)
   Genes: 1286405_._4_._peg_._569

195. alpha-D-Hexose 1-phosphate 1,6-phosphomutase (rxn02379_c), EC 5.4.2.2
   alpha-D-Hexose 1-phosphate <=> alpha-D-Hexose 6-phosphate  (cytosol)
   Genes: 1286405_._4_._peg_._119

196. Acetyl-CoA:maltose O-acetyltransferase (rxn01133_c), EC 2.3.1.79
   Acetyl-CoA + Maltose => CoA + Acetyl-maltose  (cytosol)
   Genes: 1286405_._4_._peg_._2990

197. isotetradecanoyl-lipoteichoic acid synthesis (n=24), unlinked, D-alanine substituted (rxn10321_c)
   24 ATP + 24 D-Alanine + Isotetradecanoyllipoteichoic acid (n=24), linked, unsubstituted => 24 PPi + 24 AMP + 48 H+ + Isotetradecanoyllipoteichoic acid (n=24), linked, D-alanine substituted  (cytosol)
   Genes: 1286405_._4_._peg_._2825

198. aminopeptidase (rxn12643_c), EC 3.4.13.18
   H2O + Ala-Leu => L-Alanine + L-Leucine  (cytosol)
   Genes: 1286405_._4_._peg_._226 or (1286405_._4_._peg_._2387 or 1286405_._4_._peg_._808)

199. Secondary_alcohol:NAD+ oxidoreductase (rxn05872_c), EC 1.1.1.1
   NAD + Secondary alcohol <=> NADH + H+ + Ketone  (cytosol)
   Genes: 1286405_._4_._peg_._1797 or 1286405_._4_._peg_._2801 or 1286405_._4_._peg_._3105

200. myristoyl-lipoteichoic acid synthesis (n=24), linked, glucose substituted (rxn10299_c), EC 2.4.1.52
   24 UDP-glucose + Myristoyllipoteichoic acid (n=24), linked, unsubstituted <=> 24 UDP + Myristoyllipoteichoic acid (n=24), linked, glucose substituted  (cytosol)
   Genes: 1286405_._4_._peg_._1392 or 1286405_._4_._peg_._1393 or 1286405_._4_._peg_._2383 or 1286405_._4_._peg_._2384 or 1286405_._4_._peg_._703

201. FACOAL170(anteiso) (rxn05251_c), EC 6.2.1.3
   ATP + CoA + fa12 => PPi + AMP + fa12coa  (cytosol)
   Genes: 1286405_._4_._peg_._1557

202. Protein biosynthesis (rxn13782_c)
   => Protein biosynthesis  (cytosol)
   Genes: (1286405_._4_._peg_._1542 or 1286405_._4_._peg_._36) and (1286405_._4_._peg_._2055 or 1286405_._4_._peg_._3280) and (1286405_._4_._peg_._2057 or 1286405_._4_._peg_._3278) and 1286405_._4_._peg_._1005 and 1286405_._4_._peg_._1023 and 1286405_._4_._peg_._1143 and 1286405_._4_._peg_._12 and 1286405_._4_._peg_._1385 and 1286405_._4_._peg_._1396 and 1286405_._4_._peg_._1437 and 1286405_._4_._peg_._1440 and 1286405_._4_._peg_._1569 and 1286405_._4_._peg_._1570 and 1286405_._4_._peg_._1583 and 1286405_._4_._peg_._1585 and 1286405_._4_._peg_._1586 and 1286405_._4_._peg_._1590 and 1286405_._4_._peg_._1591 and 1286405_._4_._peg_._1592 and 1286405_._4_._peg_._1593 and 1286405_._4_._peg_._1594 and 1286405_._4_._peg_._1595 and 1286405_._4_._peg_._1596 and 1286405_._4_._peg_._1597 and 1286405_._4_._peg_._1598 and 1286405_._4_._peg_._1599 and 1286405_._4_._peg_._1600 and 1286405_._4_._peg_._1601 and 1286405_._4_._peg_._1602 and 1286405_._4_._peg_._1603 and 1286405_._4_._peg_._1604 and 1286405_._4_._peg_._1605 and 1286405_._4_._peg_._1606 and 1286405_._4_._peg_._1607 and 1286405_._4_._peg_._1608 and 1286405_._4_._peg_._1609 and 1286405_._4_._peg_._1616 and 1286405_._4_._peg_._1617 and 1286405_._4_._peg_._1627 and 1286405_._4_._peg_._1633 and 1286405_._4_._peg_._1664 and 1286405_._4_._peg_._1710 and 1286405_._4_._peg_._1733 and 1286405_._4_._peg_._193 and 1286405_._4_._peg_._194 and 1286405_._4_._peg_._195 and 1286405_._4_._peg_._2044 and 1286405_._4_._peg_._2169 and 1286405_._4_._peg_._2811 and 1286405_._4_._peg_._380 and 1286405_._4_._peg_._387 and 1286405_._4_._peg_._418 and 1286405_._4_._peg_._463 and 1286405_._4_._peg_._464 and 1286405_._4_._peg_._492 and 1286405_._4_._peg_._636 and 1286405_._4_._peg_._661 and 1286405_._4_._peg_._662 and 1286405_._4_._peg_._674 and 1286405_._4_._peg_._679 and 1286405_._4_._peg_._680 and 1286405_._4_._peg_._748 and 1286405_._4_._peg_._759 and 1286405_._4_._peg_._763 and 1286405_._4_._peg_._783 and 1286405_._4_._peg_._790 and 1286405_._4_._peg_._809 and 1286405_._4_._peg_._811 and 1286405_._4_._peg_._837 and 1286405_._4_._peg_._838 and 1286405_._4_._peg_._862 and 1286405_._4_._peg_._863 and 1286405_._4_._peg_._871 and 1286405_._4_._peg_._904

203. 12-methyl-tridecanoyl-ACP:malonyl-[acyl-carrier-protein] C-acyltransferase (decarboxylating) (rxn05429_c), EC 2.3.1.0
   Malonyl-acyl-carrierprotein- + 12-methyl-tridecanoyl-ACP => CO2 + ACP + 14-methyl-3-oxo-pentadecanoyl-ACP  (cytosol)
   Genes: 1286405_._4_._peg_._1223 and 1286405_._4_._peg_._1228

204. isohexadecanoyl-Diacylglycerol kinase (rxn10258_c), EC 2.7.1.107
   ATP + 1,2-Diisohexadecanoyl-sn-glycerol <=> ADP + 1,2-diisohexadecanoyl-sn-glycerol 3-phosphate  (cytosol)
   Genes: 1286405_._4_._peg_._670

205. isohexadecanoyl-phosphatidate cytidylyltransferase (rxn10225_c), EC 2.7.7.41
   CTP + 1,2-diisohexadecanoyl-sn-glycerol 3-phosphate <=> PPi + H+ + CDP-1,2-diisohexadecanoylglycerol  (cytosol)
   Genes: 1286405_._4_._peg_._741

206. palmitoyl-lipoteichoic acid synthesis (n=24), unlinked, D-alanine substituted (rxn10316_c)
   24 ATP + 24 D-Alanine + Palmitoyllipoteichoic acid (n=24), linked, unsubstituted => 24 PPi + 24 AMP + 48 H+ + Palmitoyllipoteichoic acid (n=24), linked, D-alanine substituted  (cytosol)
   Genes: 1286405_._4_._peg_._2825

207. isohexadecanoyl-lipoteichoic acid synthesis (n=24), unlinked, D-alanine substituted (rxn10324_c)
   24 ATP + 24 D-Alanine + Isohexadecanoyllipoteichoic acid (n=24), linked, unsubstituted => 24 PPi + 24 AMP + 48 H+ + Isohexadecanoyllipoteichoic acid (n=24), linked, D-alanine substituted  (cytosol)
   Genes: 1286405_._4_._peg_._2825

208. Sepiapterin aminohydrolase (rxn02131_c), EC 3.5.4.24
   H2O + H+ + Sepiapterin <=> NH3 + Xanthopterin-B2  (cytosol)
   Genes: 1286405_._4_._peg_._2109

209. fatty-acid--CoA ligase (hexadecenoate), peroxisomal (rxn09450_c)
   ATP + CoA + hexadecenoate => PPi + AMP + Hexadecenoyl-CoA  (cytosol)
   Genes: 1286405_._4_._peg_._1557

210. Maltodextrin glucosidase (dextrin) (rxn09989_c)
   5 H2O + Dextrin => 6 D-Glucose  (cytosol)
   Genes: 1286405_._4_._peg_._1800 or 1286405_._4_._peg_._2479 or 1286405_._4_._peg_._2480 or 1286405_._4_._peg_._3066

211. anteisopentadecanoyl-lipoteichoic acid synthesis (n=24), linked, glucose substituted (rxn10305_c), EC 2.4.1.52
   24 UDP-glucose + Anteisopentadecanoyllipoteichoic acid (n=24), linked, unsubstituted <=> 24 UDP + Anteisopentadecanoyllipoteichoic acid (n=24), linked, glucose substituted  (cytosol)
   Genes: 1286405_._4_._peg_._1392 or 1286405_._4_._peg_._1393 or 1286405_._4_._peg_._2383 or 1286405_._4_._peg_._2384 or 1286405_._4_._peg_._703

212. UDPglucosamine 4-epimerase (rxn02737_c), EC 5.1.3.16
   UDP-glucosamine <=> UDP-galactosamine  (cytosol)
   Genes: 1286405_._4_._peg_._1130 or 1286405_._4_._peg_._2690 or 1286405_._4_._peg_._2979

213. Arbutin 6-phosphate glucohydrolase (rxn08025_c), EC 3.2.1.86
   H2O + Arbutin-6P <=> D-glucose-6-phosphate + Quinol  (cytosol)
   Genes: 1286405_._4_._peg_._1298 or 1286405_._4_._peg_._2127 or 1286405_._4_._peg_._2210 or 1286405_._4_._peg_._238 or 1286405_._4_._peg_._2503 or 1286405_._4_._peg_._3158 or 1286405_._4_._peg_._3159 or 1286405_._4_._peg_._3274

214. 6-phospho-beta-glucosidase (rxn09992_c)
   H2O + Salicin-6P => D-glucose-6-phosphate + Saligenin  (cytosol)
   Genes: 1286405_._4_._peg_._1298 or 1286405_._4_._peg_._2127 or 1286405_._4_._peg_._2210 or 1286405_._4_._peg_._238 or 1286405_._4_._peg_._2503 or 1286405_._4_._peg_._3158 or 1286405_._4_._peg_._3159 or 1286405_._4_._peg_._3274

215. ATP:erythritol 4-phosphotransferase (rxn01754_c), EC 2.7.1.27
   ATP + Phycite <=> ADP + D-Erythritol 4-phosphate  (cytosol)
   Genes: 1286405_._4_._peg_._1775 or 1286405_._4_._peg_._2682

216. 3-Oxooctodecanoyl-ACP:malonyl-[acyl-carrier-protein] C-acyltransferase (decarboxylating) (rxn05460_c), EC 2.3.1.0
   hexadecanoyl-acp + Malonyl-acyl-carrierprotein- => CO2 + ACP + 3-Oxooctodecanoyl-ACP  (cytosol)
   Genes: 1286405_._4_._peg_._1223 and 1286405_._4_._peg_._1228

217. rxn04132 (rxn04132_c)
   H2O + 5-Hydroxyisourate => CO2 + H+ + (R)-Allantoin  (cytosol)

218. L-Lactate dehydrogenase (menaquinone) (rxn08793_c), EC 1.1.2.3
   L-Lactate + Menaquinone 8 => Pyruvate + Menaquinol 8  (cytosol)
   Genes: 1286405_._4_._peg_._1641 or 1286405_._4_._peg_._1716 or 1286405_._4_._peg_._2649 or 1286405_._4_._peg_._447

219. ATP:viomycin O-phosphotransferase (rxn02576_c), EC 2.7.1.103
   ATP + Viomycin <=> ADP + H+ + O-Phosphoviomycin  (cytosol)
   Genes: 1286405_._4_._peg_._670

220. anteisopentadecanoyl-Diacylglycerol kinase (rxn10257_c), EC 2.7.1.107
   ATP + 1,2-Dianteisopentadecanoyl-sn-glycerol <=> ADP + 1,2-dianteisopentadecanoyl-sn-glycerol 3-phosphate  (cytosol)
   Genes: 1286405_._4_._peg_._670

221. anteisopentadecanoyl-phosphatidate cytidylyltransferase (rxn10224_c), EC 2.7.7.41
   CTP + 1,2-dianteisopentadecanoyl-sn-glycerol 3-phosphate <=> PPi + H+ + CDP-1,2-dianteisopentadecanoylglycerol  (cytosol)
   Genes: 1286405_._4_._peg_._741

222. anteisopentadecanoyl-lipoteichoic acid synthesis (n=24), unlinked, D-alanine substituted (rxn10323_c)
   24 ATP + 24 D-Alanine + Anteisopentadecanoyllipoteichoic acid (n=24), linked, unsubstituted => 24 PPi + 24 AMP + 47 H+ + Anteisopentadecanoyllipoteichoic acid (n=24), linked, D-alanine substituted  (cytosol)
   Genes: 1286405_._4_._peg_._2825

223. ATP:protein-L-histidine N(pi)-phosphotransferase (rxn06197_c), EC 2.7.13.1
   ATP + Protein histidine <=> ADP + H+ + Protein N-pros-phosphohistidine  (cytosol)
   Genes: 1286405_._4_._peg_._1290 or 1286405_._4_._peg_._2230

224. L-Serine hydro-lyase (adding homocysteine) (rxn03380_c), EC 4.2.1.22
   L-Serine + Selenohomocysteine <=> H2O + Selenocystathionine  (cytosol)
   Genes: 1286405_._4_._peg_._3151

225. FACOAL140(ISO) (rxn05247_c), EC 6.2.1.3
   ATP + CoA + fa1 => PPi + AMP + fa1coa  (cytosol)
   Genes: 1286405_._4_._peg_._1557

226. isotetradecanoyl-lipoteichoic acid synthesis (n=24), linked, glucose substituted (rxn10303_c), EC 2.4.1.52
   24 UDP-glucose + Isotetradecanoyllipoteichoic acid (n=24), linked, unsubstituted <=> 24 UDP + Isotetradecanoyllipoteichoic acid (n=24), linked, glucose substituted  (cytosol)
   Genes: 1286405_._4_._peg_._1392 or 1286405_._4_._peg_._1393 or 1286405_._4_._peg_._2383 or 1286405_._4_._peg_._2384 or 1286405_._4_._peg_._703

227. rxn06750 (rxn06750_c), EC 2.4.99.8
   CMP-N-acetylneuraminate + GM2 <=> CMP + H+ + GD2  (cytosol)
   Genes: 1286405_._4_._peg_._800

228. PPTT (rxn03892_c), EC 2.5.1.-, 2.5.1.33
   Isopentenyldiphosphate + pendp => PPi + H+ + all-trans-Hexaprenyl diphosphate  (cytosol)
   Genes: (1286405_._4_._peg_._1289 or 1286405_._4_._peg_._1421) or 1286405_._4_._peg_._1420

229. trans-hexaprenyltranstransferase (rxn03891_c), EC 2.5.1.-, 2.5.1.30
   Isopentenyldiphosphate + all-trans-Hexaprenyl diphosphate => PPi + H+ + all-trans-Heptaprenyl diphosphate  (cytosol)
   Genes: (1286405_._4_._peg_._1289 or 1286405_._4_._peg_._1421) and 1286405_._4_._peg_._1420

230. rxn12008 (rxn12008_c), EC 2.5.1.-
   Isopentenyldiphosphate + all-trans-Heptaprenyl diphosphate => PPi + H+ + Farnesylfarnesylgeraniol  (cytosol)

231. [Protein]-L-serine epimerase (rxn06870_c), EC 5.1.1.16
   Protein serine <=> [Protein]-D-serine  (cytosol)
   Genes: 1286405_._4_._peg_._2827

232. FACOAL170(ISO) (rxn05252_c), EC 6.2.1.3
   ATP + CoA + fa11 => PPi + AMP + fa11coa  (cytosol)
   Genes: 1286405_._4_._peg_._1557

233. CMP-N-acetylneuraminate:alpha-N-acetylneuraminyl-2,3-beta-D-galactoside alpha-2,8-N-acetylneuraminyltransferase (rxn06728_c), EC 2.4.99.8
   CMP-N-acetylneuraminate + alpha-N-Acetylneuraminyl-2,3-beta-D-galactosyl-R <=> CMP + H+ + alpha-N-Acetylneuraminyl-2,8-alpha-N-acetylneuraminyl-2,3-beta-D- galactosyl-R  (cytosol)
   Genes: 1286405_._4_._peg_._800

234. S-Methyl-3-phospho-1-thio-D-glycerate phosphohydrolase (rxn03002_c), EC 3.1.3.14
   H2O + S-Methyl-3-phospho-1-thio-D-glycerate <=> Phosphate + H+ + S-Methyl-1-thio-D-glycerate  (cytosol)
   Genes: 1286405_._4_._peg_._2783

235. isohexadecanoyl-lipoteichoic acid synthesis (n=24), linked, glucose substituted (rxn10306_c), EC 2.4.1.52
   24 UDP-glucose + Isohexadecanoyllipoteichoic acid (n=24), linked, unsubstituted <=> 24 UDP + Isohexadecanoyllipoteichoic acid (n=24), linked, glucose substituted  (cytosol)
   Genes: 1286405_._4_._peg_._1392 or 1286405_._4_._peg_._1393 or 1286405_._4_._peg_._2383 or 1286405_._4_._peg_._2384 or 1286405_._4_._peg_._703

236. Lysolecithin 2,3-acylmutase (rxn02391_c), EC 5.4.1.1
   3-Lysolecithin <=> 2-Lysolecithin  (cytosol)
   Genes: 1286405_._4_._peg_._154 or 1286405_._4_._peg_._84

237. FACOAL150(ISO) (rxn05249_c), EC 6.2.1.3
   ATP + CoA + fa3 => PPi + AMP + fa3coa  (cytosol)
   Genes: 1286405_._4_._peg_._1557

238. Dihydrolipoamide:NAD+ oxidoreductase (rxn01241_c), EC 1.8.1.4
   NAD + Dihydrolipoamide <=> NADH + H+ + Lipoamide  (cytosol)
   Genes: 1286405_._4_._peg_._446

239. 2-oxoglutarate:[dihydrolipoyllysine-residue succinyltransferase]-lipoyllysine 2-oxidoreductase (decarboxylating, acceptor-succinylating) (rxn01243_c), EC 1.2.4.2
   2-Oxoglutarate + H+ + Lipoamide <=> CO2 + S-Succinyldihydrolipoamide  (cytosol)
   Genes: 1286405_._4_._peg_._2578

240. diacylglycerol kinase (n-C12:0) (rxn08294_c), EC 2.7.1.107
   ATP + 1,2-Diacyl-sn-glycerol didodecanoyl <=> ADP + 1,2-didodecanoyl-sn-glycerol 3-phosphate  (cytosol)
   Genes: 1286405_._4_._peg_._670

241. CDP-diacylglycerol synthetase (n-C12:0) (rxn08306_c), EC 2.7.7.41
   CTP + 1,2-didodecanoyl-sn-glycerol 3-phosphate <=> PPi + H+ + CDP-1,2-didodecanoylglycerol  (cytosol)
   Genes: 1286405_._4_._peg_._741

242. 6-phospho-beta-D-glucosyl-(1->4)-D-glucose 6-phosphoglucohydrolase (rxn00608_c), EC 3.2.1.86
   H2O + cellobiose 6-phoshate => D-Glucose + D-glucose-6-phosphate  (cytosol)
   Genes: (1286405_._4_._peg_._1298 or 1286405_._4_._peg_._2127 or 1286405_._4_._peg_._2210 or 1286405_._4_._peg_._238 or 1286405_._4_._peg_._2503 or 1286405_._4_._peg_._3158 or 1286405_._4_._peg_._3159 or 1286405_._4_._peg_._3274) or (1286405_._4_._peg_._1298 or 1286405_._4_._peg_._2127 or 1286405_._4_._peg_._2210 or 1286405_._4_._peg_._238 or 1286405_._4_._peg_._2503 or 1286405_._4_._peg_._3158 or 1286405_._4_._peg_._3159 or 1286405_._4_._peg_._3274)

243. Undecaprenyl-diphospho-N-acetylmuramoyl-(N-acetylglucosamine)- (rxn03409_c), EC 6.3.1.2
   ATP + NH3 + Undecaprenyl-diphospho-N-acetylmuramoyl--N-acetylglucosamine-L-ala-D-glu-meso-2-6-diaminopimeloyl-D-ala-D-ala => ADP + Phosphate + H+ + Undecaprenyl-diphospho-N-acetylmuramoyl-(N-acetylglucosamine)-L-alanyl-D-glutaminyl-meso-2,6-diaminopimeloyl-D-alanyl-D-alanine  (cytosol)
   Genes: 1286405_._4_._peg_._817

244. rxn03931 (rxn03931_c), EC 3.7.1.-
   H2O + DKDI => H+ + DKH  (cytosol)
   Genes: 1286405_._4_._peg_._2311

245. ATP:5-dehydro-2-deoxy-D-gluconate 6-phosphotransferase (rxn03932_c)
   ATP + DKH <=> ADP + H+ + DKHP  (cytosol)
   Genes: 1286405_._4_._peg_._2309 and 1286405_._4_._peg_._2310

246. adenylate kinase (Inorganic triphosphate) (rxn10052_c)
   AMP + Triphosphate <=> ADP + PPi  (cytosol)
   Genes: 1286405_._4_._peg_._1588

247. rxn04133 (rxn04133_c)
   H2O + 5-Hydroxyisourate => CO2 + H+ + Allantoin  (cytosol)

248. Acetamide amidohydrolase (rxn00231_c), EC 3.5.1.4
   H2O + Acetamide => NH3 + Acetate  (cytosol)
   Genes: 1286405_._4_._peg_._2022

249. 8-methyl-nonanoyl-ACP:malonyl-[acyl-carrier-protein] C-acyltransferase (decarboxylating) (rxn05421_c), EC 2.3.1.0
   Malonyl-acyl-carrierprotein- + 8-methyl-nonanoyl-ACP => CO2 + ACP + 10-methyl-3-oxo-undecanoyl-ACP  (cytosol)
   Genes: 1286405_._4_._peg_._1223 and 1286405_._4_._peg_._1228

250. hydrogen peroxide reductase (thioredoxin) (rxn09296_c), EC 1.11.1.-
   H2O2 + trdrd => 2 H2O + trdox  (cytosol)
   Genes: Thioredoxin

251. isotetradecanoyl-Diacylglycerol kinase (rxn10255_c), EC 2.7.1.107
   ATP + 1,2-Diisotetradecanoyl-sn-glycerol <=> ADP + 1,2-diisotetradecanoyl-sn-glycerol 3-phosphate  (cytosol)
   Genes: 1286405_._4_._peg_._670

252. isotetradecanoyl-phosphatidate cytidylyltransferase (rxn10222_c), EC 2.7.7.41
   CTP + 1,2-diisotetradecanoyl-sn-glycerol 3-phosphate <=> PPi + H+ + CDP-1,2-diisotetradecanoylglycerol  (cytosol)
   Genes: 1286405_._4_._peg_._741

253. S-Alkyl-L-cysteine S-oxide alkyl-sulfenate-lyase (rxn06517_c), EC 4.4.1.4
   S-Alkyl-L-cysteine S-oxide <=> Dehydroalanine + Alkyl sulfenate  (cytosol)
   Genes: 1286405_._4_._peg_._20

254. fatty-acid--CoA ligase (octadecenoate) (rxn09448_c)
   ATP + CoA + octadecenoate => PPi + AMP + Octadecenoyl-CoA  (cytosol)
   Genes: 1286405_._4_._peg_._1557

255. diacylglycerol kinase (n-C14:0) (rxn08295_c), EC 2.7.1.107
   ATP + 1,2-Diacyl-sn-glycerol ditetradecanoyl <=> ADP + 1,2-ditetradecanoyl-sn-glycerol 3-phosphate  (cytosol)
   Genes: 1286405_._4_._peg_._670

256. CDP-diacylglycerol synthetase (n-C14:0) (rxn08307_c), EC 2.7.7.41
   CTP + 1,2-ditetradecanoyl-sn-glycerol 3-phosphate <=> PPi + H+ + CDP-1,2-ditetradecanoylglycerol  (cytosol)
   Genes: 1286405_._4_._peg_._741

257. 2-dehydropantoate formaldehyde-lyase (3-methyl-2-oxobutanoate-forming) (rxn00905_c), EC 2.1.2.11, 4.1.2.12
   2-Dehydropantoate <=> Formaldehyde + 3-Methyl-2-oxobutanoate  (cytosol)
   Genes: 1286405_._4_._peg_._923

258. formaldehyde:NAD+ oxidoreductase (mycothiol-formylating) (rxn03618_c), EC 1.2.1.-, 1.2.1.66
   NAD + Formaldehyde + Mycothiol <=> NADH + H+ + S-Formylmycothiol  (cytosol)
   Genes: 1286405_._4_._peg_._2157

259. 10-methyl-undecanoyl-ACP:malonyl-[acyl-carrier-protein] C-acyltransferase (decarboxylating) (rxn05425_c), EC 2.3.1.0
   Malonyl-acyl-carrierprotein- + 10-methyl-undecanoyl-ACP => CO2 + ACP + 12-methyl-3-oxo-tridecanoyl-ACP  (cytosol)
   Genes: 1286405_._4_._peg_._1223 and 1286405_._4_._peg_._1228

260. diacylglycerol kinase (n-C16:1) (rxn08298_c), EC 2.7.1.107
   ATP + 1,2-Diacyl-sn-glycerol dihexadec-9-enoyl <=> ADP + 1,2-dihexadec-9-enoyl-sn-glycerol 3-phosphate  (cytosol)
   Genes: 1286405_._4_._peg_._670

261. CDP-diacylglycerol synthetase (n-C16:1) (rxn08310_c), EC 2.7.7.41
   CTP + 1,2-dihexadec-9-enoyl-sn-glycerol 3-phosphate <=> PPi + H+ + CDP-1,2-dihexadec-9-enoylglycerol  (cytosol)
   Genes: 1286405_._4_._peg_._741

262. anteisoheptadecanoyl-UDP-glucosyltransferase (monoglucosyl) (rxn10284_c)
   UDP-glucose + 1,2-Dianteisoheptadecanoyl-sn-glycerol => UDP + Monoglucosyl-1,2 dianteisoheptadecanoylglycerol  (cytosol)

263. anteisoheptadecanoyl-UDP-glucosyltransferase (diglucosyl) (rxn10275_c)
   UDP-glucose + Monoglucosyl-1,2 dianteisoheptadecanoylglycerol => UDP + Diglucosyl-1,2 dianteisoheptadecanoylglycerol  (cytosol)

264. anteisoheptadecanoyl-lipoteichoic acid synthesis (n=24), linked, unsubstituted (rxn10293_c), EC 2.7.8.12
   24 CDPglycerol + Diglucosyl-1,2 dianteisoheptadecanoylglycerol => 24 CMP + 24 H+ + Anteisoheptadecanoyllipoteichoic acid (n=24), linked, unsubstituted  (cytosol)

265. anteisoheptadecanoyl-lipoteichoic acid synthesis (n=24), linked, glucose substituted (rxn10302_c), EC 2.4.1.52
   24 UDP-glucose + Anteisoheptadecanoyllipoteichoic acid (n=24), linked, unsubstituted <=> 24 UDP + Anteisoheptadecanoyllipoteichoic acid (n=24), linked, glucose substituted  (cytosol)
   Genes: 1286405_._4_._peg_._1392 or 1286405_._4_._peg_._1393 or 1286405_._4_._peg_._2383 or 1286405_._4_._peg_._2384 or 1286405_._4_._peg_._703

266. anteisoheptadecanoyl-lipoteichoic acid synthesis (n=24), unlinked, D-alanine substituted (rxn10320_c)
   24 ATP + 24 D-Alanine + Anteisoheptadecanoyllipoteichoic acid (n=24), linked, unsubstituted => 24 PPi + 24 AMP + 48 H+ + Anteisoheptadecanoyllipoteichoic acid (n=24), linked, D-alanine substituted  (cytosol)
   Genes: 1286405_._4_._peg_._2825

267. anteisoheptadecanoyl-lipoteichoic acid synthesis (n=24), linked, N-acetylglucosamine substituted (rxn10311_c), EC 2.7.8.-
   24 UDP-N-acetylglucosamine + Anteisoheptadecanoyllipoteichoic acid (n=24), linked, unsubstituted => 24 UDP + Anteisoheptadecanoyllipoteichoic acid (n=24), linked, N-acetyl-D-glucosamine  (cytosol)

268. Lysophospholipase L1 (2-acylglycerophosphoglycerol, n-C18:0) (periplasm) (rxn08815_c), EC 3.1.1.5
   H+ + ocdca + Glycerophosphoglycerol => H2O + 1-Acyl-sn-glycero-3-phosphoglycerol octadecanoyl  (cytosol)

269. Phospholipase A2 (phosphatidylglycerol, n-C18:0) (periplasm) (rxn09163_c), EC 3.1.1.4
   H+ + ocdca + 1-Acyl-sn-glycero-3-phosphoglycerol octadecanoyl => H2O + Phosphatidylglycerol dioctadecanoyl  (cytosol)

270. stearoyl-cardiolipin synthase (rxn10336_c)
   2 Phosphatidylglycerol dioctadecanoyl => Glycerol + Stearoylcardiolipin (B. subtilis)  (cytosol)

271. stearoyl-UDP-glucosyltransferase (monoglucosyl) (rxn10282_c)
   UDP-glucose + 1,2-Diacyl-sn-glycerol dioctadecanoyl => UDP + Monoglucosyl-1,2 distearoylglycerol  (cytosol)

272. stearoyl-UDP-glucosyltransferase (diglucosyl) (rxn10273_c)
   UDP-glucose + Monoglucosyl-1,2 distearoylglycerol => UDP + Diglucosyl-1,2 distearoylglycerol  (cytosol)

273. stearoyl-lipoteichoic acid synthesis (n=24), linked, unsubstituted (rxn10291_c), EC 2.7.8.12
   24 CDPglycerol + Diglucosyl-1,2 distearoylglycerol => 24 CMP + 24 H+ + Stearoyllipoteichoic acid (n=24), linked, unsubstituted  (cytosol)

274. stearoyl-lipoteichoic acid synthesis (n=24), linked, glucose substituted (rxn10300_c), EC 2.4.1.52
   24 UDP-glucose + Stearoyllipoteichoic acid (n=24), linked, unsubstituted <=> 24 UDP + Stearoyllipoteichoic acid (n=24), linked, glucose substituted  (cytosol)
   Genes: 1286405_._4_._peg_._1392 or 1286405_._4_._peg_._1393 or 1286405_._4_._peg_._2383 or 1286405_._4_._peg_._2384 or 1286405_._4_._peg_._703

275. stearoyl-lipoteichoic acid synthesis (n=24), unlinked, D-alanine substituted (rxn10318_c)
   24 ATP + 24 D-Alanine + Stearoyllipoteichoic acid (n=24), linked, unsubstituted => 24 PPi + 24 AMP + 48 H+ + Stearoyllipoteichoic acid (n=24), linked, D-alanine substituted  (cytosol)
   Genes: 1286405_._4_._peg_._2825

276. stearoyl-lipoteichoic acid synthesis (n=24), linked, N-acetylglucosamine substituted (rxn10309_c), EC 2.7.8.-
   24 UDP-N-acetylglucosamine + Stearoyllipoteichoic acid (n=24), linked, unsubstituted => 24 UDP + Stearoyllipoteichoic acid (n=24), linked, N-acetyl-D-glucosamine  (cytosol)

277. Lysophospholipase L2 (2-acylglycerophosphoethanolamine, n-C18:0) (rxn08843_c), EC 3.1.1.5
   H+ + Glycerophosphoethanolamine + ocdca => H2O + 2-Acyl-sn-glycero-3-phosphoethanolamine (n-C18:0)  (cytosol)

278. Phospholipase A1 (phosphatidylethanolamine, n-C18:0) (periplasm) (rxn09135_c), EC 3.1.1.32
   H+ + ocdca + 2-Acyl-sn-glycero-3-phosphoethanolamine (n-C18:0) => H2O + phosphatidylethanolamine dioctadecanoyl  (cytosol)

279. 2-octaprenylphenol hydroxylase (rxn12225_c)
   O2 + 2 2-Octaprenylphenol => 2 2-Octaprenyl-6-hydroxyphenol  (cytosol)

280. CDP-glycerol:poly(glycerophosphate) glycerophosphotransferase (rxn10192_c), EC 2.7.8.12
   45 CDPglycerol + N-Acetyl-beta-D-mannosaminyl-1,4-N-acetyl-D- glucosaminyldiphosphoundecaprenol => 45 CMP + 45 H+ + Prenol-45n teichoic acid  (cytosol)

281. Poly(glycerol-phosphate) alpha-glucosyltransferase (rxn10193_c), EC 2.4.1.52
   45 UDP-glucose + Prenol-45n teichoic acid <=> 45 UDP + Prenol-45n teichoic acid-glucose substituted  (cytosol)
   Genes: 1286405_._4_._peg_._1392 or 1286405_._4_._peg_._1393 or 1286405_._4_._peg_._2383 or 1286405_._4_._peg_._2384 or 1286405_._4_._peg_._703

282. D-alanine-poly(phosphoribitol) ligase (rxn10191_c), EC 6.1.1.13
   45 ATP + 45 D-Alanine + Prenol-45n teichoic acid => 45 PPi + 45 AMP + 90 H+ + Prenol-45n teichoic acid-alanine substituted  (cytosol)
   Genes: 1286405_._4_._peg_._2822 and 1286405_._4_._peg_._2823 and 1286405_._4_._peg_._2825

283. isoheptadecanoyl-UDP-glucosyltransferase (monoglucosyl) (rxn10283_c)
   UDP-glucose + 1,2-Diisoheptadecanoyl-sn-glycerol => UDP + Monoglucosyl-1,2 diisoheptadecanoylglycerol  (cytosol)

284. isoheptadecanoyl-UDP-glucosyltransferase (diglucosyl) (rxn10274_c)
   UDP-glucose + Monoglucosyl-1,2 diisoheptadecanoylglycerol => UDP + Diglucosyl-1,2 diisoheptadecanoylglycerol  (cytosol)

285. isoheptadecanoyl-lipoteichoic acid synthesis (n=24), linked, unsubstituted (rxn10292_c), EC 2.7.8.12
   24 CDPglycerol + Diglucosyl-1,2 diisoheptadecanoylglycerol => 24 CMP + 24 H+ + Isoheptadecanoyllipoteichoic acid (n=24), linked, unsubstituted  (cytosol)

286. isoheptadecanoyl-lipoteichoic acid synthesis (n=24), linked, glucose substituted (rxn10301_c), EC 2.4.1.52
   24 UDP-glucose + Isoheptadecanoyllipoteichoic acid (n=24), linked, unsubstituted <=> 24 UDP + Isoheptadecanoyllipoteichoic acid (n=24), linked, glucose substituted  (cytosol)
   Genes: 1286405_._4_._peg_._1392 or 1286405_._4_._peg_._1393 or 1286405_._4_._peg_._2383 or 1286405_._4_._peg_._2384 or 1286405_._4_._peg_._703

287. isoheptadecanoyl-lipoteichoic acid synthesis (n=24), unlinked, D-alanine substituted (rxn10319_c)
   24 ATP + 24 D-Alanine + Isoheptadecanoyllipoteichoic acid (n=24), linked, unsubstituted => 24 PPi + 24 AMP + 48 H+ + Isoheptadecanoyllipoteichoic acid (n=24), linked, D-alanine substituted  (cytosol)
   Genes: 1286405_._4_._peg_._2825

288. isoheptadecanoyl-lipoteichoic acid synthesis (n=24), linked, N-acetylglucosamine substituted (rxn10310_c), EC 2.7.8.-
   24 UDP-N-acetylglucosamine + Isoheptadecanoyllipoteichoic acid (n=24), linked, unsubstituted => 24 UDP + Isoheptadecanoyllipoteichoic acid (n=24), linked, N-acetyl-D-glucosamine  (cytosol)

289. Adenosine 3',5'-bisphosphate 3'-phosphohydrolase (rxn00137_c), EC 3.1.3.7
   H2O + Adenosine 3-5-bisphosphate => Phosphate + AMP  (cytosol)

290. 2-octaprenyl-6-methoxyphenol hydroxylase (rxn12224_c)
   O2 + 2-Octaprenyl-6-methoxyphenol => H2O + 2-Octaprenyl-6-methoxy-1,4-benzoquinone  (cytosol)

291. TECA4S (rxn10197_c)
   H2O + 30 UDP-glucose + 30 UDP-N-acetyl-D-galactosamine => 30 UDP + 30 H+ + 30 UMP + tcam  (cytosol)

292. L-Serine hydro-lyase (adding homocysteine) (rxn00953_c), EC 4.2.1.22
   L-Serine + Homocysteine <=> H2O + Cystathionine  (cytosol)
   Genes: 1286405_._4_._peg_._3151 or 1286405_._4_._peg_._3151

293. Cystathionine L-homocysteine-lyase (deaminating) (rxn00950_c), EC 4.4.1.8
   H2O + Cystathionine => NH3 + Pyruvate + Homocysteine  (cytosol)
   Genes: 1286405_._4_._peg_._20

294. Methyltransferase (rxn11944_c), EC 2.1.1.-
   S-Adenosyl-L-methionine + Tetrahydropteroyltri-L-glutamate => S-Adenosyl-homocysteine + H+ + 5-Methyltetrahydropteroyltri-L-glutamate  (cytosol)
   Genes: 1286405_._4_._peg_._2639

295. S-adenosylmethione:2-demthylmenaquinone methyltransferase (menaquinone 7) (rxn13661_c)
   S-Adenosyl-homocysteine + H+ + Menaquinone 7 => S-Adenosyl-L-methionine + 2dmmq7  (cytosol)

296. 1,4-dihydroxy-2-naphthoate octaprenyltransferase (rxn05267_c)
   NADH + CO2 + PPi + H+ + 2dmmq7 => NAD + 1-4-Dihydroxy-2-naphthoate + all-trans-Heptaprenyl diphosphate  (cytosol)

297. biotin-carboxyl-carrier-protein:carbon-dioxide ligase (ADP-forming) (rxn06672_c), EC 6.3.4.14
   ATP + H2CO3 + Holo-[carboxylase] <=> ADP + Phosphate + H+ + Carboxybiotin-carboxyl-carrier protein  (cytosol)
   Genes: 1286405_._4_._peg_._1220 and 1286405_._4_._peg_._1222 and 1286405_._4_._peg_._3095

298. Acetyl-CoA:carbon-dioxide ligase (ADP-forming) (rxn06673_c), EC 6.4.1.2
   Acetyl-CoA + Carboxybiotin-carboxyl-carrier protein => Malonyl-CoA + Holo-[carboxylase]  (cytosol)
   Genes: 1286405_._4_._peg_._1218 and 1286405_._4_._peg_._1219

299. glycogen synthase (ADPGlc) (rxn08615_c), EC 2.4.1.21
   ADPglucose + glycogen(n-1) <=> ADP + Glycogen  (cytosol)
   Genes: 1286405_._4_._peg_._1149

300. 1,4-alpha-glucan-branching enzyme (rxn05740_c)
   Phosphate + Glycogen <=> Glucose-1-phosphate + glycogen(n-1)  (cytosol)
   Genes: 1286405_._4_._peg_._1148